model_aferrooxidans_tese (ruirnunes/MicrobialCommunity): Glycolysis / Gluconeogenesis
Organism: an organism or community that the file does not name
25 reactions and 29 genes.

reaction | equation | compartment | EC | gene rule | PMID
R00658__cytop: 2-Phospho-D-glycerate <=> Phosphoenolpyruvate + H2O | 2-Phospho-D-glycerate ⇌ Phosphoenolpyruvate + H2O | cytoplasmic | 4.2.1.11 | Afer_1589 | -
R00200__cytop: ADP + Phosphoenolpyruvate => ATP + Pyruvate | ADP + Phosphoenolpyruvate → ATP + Pyruvate | cytoplasmic | 2.7.1.40 | Afer_1114 | -
R00014__cytop: Pyruvate + Thiamin diphosphate => 2-(alpha-Hydroxyethyl)thiamine diphosphate + CO2 | Thiamin diphosphate + Pyruvate → 2-(alpha-Hydroxyethyl)thiamine diphosphate + CO2 | cytoplasmic | 4.1.1.1, 2.2.1.6, 1.2.4.1 | Afer_0824 or Afer_0713 or Afer_1547 or Afer_1546 or Afer_0823 or Afer_1601 | -
R03270__cytop: 2-(alpha-Hydroxyethyl)thiamine diphosphate:lipoamide | Enzyme N6-(lipoyl)lysine + 2-(alpha-Hydroxyethyl)thiamine diphosphate → Enzyme N6-(S-acetyldihydrolipoyl)lysine + Thiamin diphosphate | cytoplasmic | 1.2.4.1 | Afer_0824 or Afer_0823 or Afer_0713 | -
R02569__cytop: acetyl-CoA:enzyme N6-(dihydrolipoyl)lysine S-acetyltransferase | Enzyme N6-(S-acetyldihydrolipoyl)lysine + CoA → Enzyme N6-(dihydrolipoyl)lysine + Acetyl-CoA | cytoplasmic | 2.3.1.12 | Afer_0825 | -
R00229__cytop: ATP + Acetate + CoA <=> ADP + Acetyl-CoA + Orthophosphate | Acetate + CoA + ATP ⇌ ADP + Orthophosphate + Acetyl-CoA | cytoplasmic | 6.2.1.13 | Afer_1200 | -
R07618__cytop: enzyme N6-(dihydrolipoyl)lysine:NAD+ oxidoreductase | NAD+ + Enzyme N6-(dihydrolipoyl)lysine → Enzyme N6-(lipoyl)lysine + NADH + H+ | cytoplasmic | 1.8.1.4 | Afer_0826 | -
R00206__cytop: ATP + Pyruvate + Orthophosphate <=> AMP + Phosphoenolpyruvate + Diphosphate | Orthophosphate + ATP + Pyruvate ⇌ Diphosphate + Phosphoenolpyruvate + AMP | cytoplasmic | 2.7.9.1 | Afer_1262 | -
R00726__cytop: ITP + Oxaloacetate <=> IDP + Phosphoenolpyruvate + CO2 | ITP + Oxaloacetate ⇌ Phosphoenolpyruvate + CO2 + IDP | cytoplasmic | 4.1.1.32 | Afer_0693 | -
R01786__cytop: ATP + alpha-D-Glucose => ADP + alpha-D-Glucose 6-phosphate | alpha-D-Glucose + ATP → ADP + alpha-D-Glucose 6-phosphate | cytoplasmic | 2.7.1.2, 2.7.1.1 | Afer_0497 | -
R02739__cytop: alpha-D-Glucose 6-phosphate <=> beta-D-Glucose 6-phosphate | alpha-D-Glucose 6-phosphate ⇌ beta-D-Glucose 6-phosphate | cytoplasmic | 5.3.1.9, 5.1.3.15 | Afer_1766 or Afer_1008 | -
R03321__cytop: beta-D-Glucose 6-phosphate <=> beta-D-Fructose 6-phosphate | beta-D-Glucose 6-phosphate ⇌ beta-D-Fructose 6-phosphate | cytoplasmic | 5.3.1.9 | Afer_1008 or Afer_1766 | -
R02740__cytop: alpha-D-Glucose 6-phosphate <=> beta-D-Fructose 6-phosphate | alpha-D-Glucose 6-phosphate ⇌ beta-D-Fructose 6-phosphate | cytoplasmic | 5.3.1.9 | Afer_1766 or Afer_1008 | -
R00959__cytop: D-Glucose 1-phosphate <=> alpha-D-Glucose 6-phosphate | D-Glucose 1-phosphate ⇌ alpha-D-Glucose 6-phosphate | cytoplasmic | 5.4.2.2, 5.4.2.5 | Afer_1768 | -
R00710__cytop: Acetaldehyde + NAD+ + H2O => Acetate + NADH + H+ | NAD+ + H2O + Acetaldehyde → Acetate + NADH + H+ | cytoplasmic | 1.2.1.5, 1.2.1.3 | Afer_0265 | -
R00235__cytop: ATP + Acetate + CoA => AMP + Diphosphate + Acetyl-CoA | Acetate + CoA + ATP → Diphosphate + AMP + Acetyl-CoA | cytoplasmic | 6.2.1.1 | Afer_1286 or Afer_1149 or Afer_1641 | -
R00431__cytop: GTP + Oxaloacetate => GDP + Phosphoenolpyruvate + CO2 | GTP + Oxaloacetate → Phosphoenolpyruvate + CO2 + GDP | cytoplasmic | 4.1.1.32 | Afer_0693 | -
R01602__cytop: alpha-D-Glucose <=> beta-D-Glucose | alpha-D-Glucose ⇌ beta-D-Glucose | cytoplasmic | 5.1.3.3 | Afer_1522 | -
R01600__cytop: ATP + beta-D-Glucose => ADP + beta-D-Glucose 6-phosphate | beta-D-Glucose + ATP → ADP + beta-D-Glucose 6-phosphate | cytoplasmic | 2.7.1.2, 2.7.1.1 | Afer_0497 | -
R01518__cytop: 2-Phospho-D-glycerate <=> 3-Phospho-D-glycerate | 2-Phospho-D-glycerate ⇌ 3-Phospho-D-glycerate | cytoplasmic | 5.4.2.12, 5.4.2.11 | Afer_1959 | -
R01512__cytop: ATP + 3-Phospho-D-glycerate <=> ADP + 3-Phospho-D-glyceroyl phosphate | ATP + 3-Phospho-D-glycerate ⇌ 3-Phospho-D-glyceroyl phosphate + ADP | cytoplasmic | 2.7.2.3 | Afer_0850 | -
R01061__cytop: NADH + H+ + 3-Phospho-D-glyceroyl phosphate <=> Orthophosphate + NAD+ + D-Glyceraldehyde 3-phosphate | 3-Phospho-D-glyceroyl phosphate + NADH + H+ ⇌ D-Glyceraldehyde 3-phosphate + Orthophosphate + NAD+ | cytoplasmic | 1.2.1.59, 1.2.1.12 | Afer_0849 | -
R01015__cytop: D-Glyceraldehyde 3-phosphate <=> Glycerone phosphate | D-Glyceraldehyde 3-phosphate ⇌ Glycerone phosphate | cytoplasmic | 5.3.1.1 | Afer_0851 | -
R01070__cytop: beta-D-Fructose 1,6-bisphosphate <=> Glycerone phosphate + D-Glyceraldehyde 3-phosphate | beta-D-Fructose 1,6-bisphosphate ⇌ D-Glyceraldehyde 3-phosphate + Glycerone phosphate | cytoplasmic | 4.1.2.13 | Afer_0177 or Afer_0895 | -
R04780__cytop: beta-D-Fructose 1,6-bisphosphate + H2O => beta-D-Fructose 6-phosphate + Orthophosphate | H2O + beta-D-Fructose 1,6-bisphosphate → Orthophosphate + beta-D-Fructose 6-phosphate | cytoplasmic | 3.1.3.11 | Afer_1792 | -

Genes: Afer_1008, Afer_1766, Afer_1589, Afer_1286, Afer_1149, Afer_1641, Afer_0850, Afer_0497, Afer_0849, Afer_0825, Afer_0265, Afer_0693, Afer_1522, Afer_1200, Afer_1959, Afer_0851, Afer_1114, Afer_0824, Afer_0713, Afer_1547, Afer_1546, Afer_0823, Afer_1601, Afer_1768, Afer_0826, Afer_0177, Afer_0895, Afer_1262, Afer_1792